A KEGG organism pathway
Organism: Helicobacter pylori oki102 (Prokaryotes > Bacteria > Campylobacterota > Helicobacter)
Derived from the reference map by orthology, which does not show that the pathway is active here.

Reaction sequence 1
Step 1: UDP-N-acetyl-alpha-D-glucosamine => UDP-2-acetamido-2,6-dideoxy-beta-L-arabino-hexos-4-ulose. UDP-N-acetyl-alpha-D-glucosamine <=> UDP-2-acetamido-2,6-dideoxy-beta-L-arabino-hexos-4-ulose + H2O (R09697, EC 4.2.1.115). Catalysed by UDP-N-acetylglucosamine 4,6-dehydratase: HPOKI102_02825.
Step 2: UDP-2-acetamido-2,6-dideoxy-beta-L-arabino-hexos-4-ulose => UDP-4-amino-4,6-dideoxy-N-acetyl-beta-L-altrosamine. UDP-4-amino-4,6-dideoxy-N-acetyl-beta-L-altrosamine + 2-Oxoglutarate <=> UDP-2-acetamido-2,6-dideoxy-beta-L-arabino-hexos-4-ulose + L-Glutamate (R09825, EC 2.6.1.92). Catalysed by UDP-4-amino-4,6-dideoxy-L-N-acetyl-beta-L-altrosamine transaminase: HPOKI102_05705.
Step 3: UDP-4-amino-4,6-dideoxy-N-acetyl-beta-L-altrosamine => UDP-2,4-bis(acetamido)-2,4,6-trideoxy-beta-L-altropyranose. UDP-4-amino-4,6-dideoxy-N-acetyl-beta-L-altrosamine + Acetyl-CoA <=> UDP-2,4-bis(acetamido)-2,4,6-trideoxy-beta-L-altropyranose + CoA (R09842, EC 2.3.1.202). Catalysed by UDP-4-amino-4,6-dideoxy-N-acetyl-beta-L-altrosamine N-acetyltransferase: HPOKI102_01950.
Step 4: UDP-2,4-bis(acetamido)-2,4,6-trideoxy-beta-L-altropyranose => 2,4-Bis(acetamido)-2,4,6-trideoxy-beta-L-altropyranose. UDP-2,4-bis(acetamido)-2,4,6-trideoxy-beta-L-altropyranose + H2O <=> 2,4-Bis(acetamido)-2,4,6-trideoxy-beta-L-altropyranose + UDP (R09834, EC 3.6.1.57). Catalysed by UDP-2,4-diacetamido-2,4,6-trideoxy-beta-L-altropyranose hydrolase: HPOKI102_01945.
Step 5: 2,4-Bis(acetamido)-2,4,6-trideoxy-beta-L-altropyranose => Pseudaminic acid. 2,4-Bis(acetamido)-2,4,6-trideoxy-beta-L-altropyranose + Phosphoenolpyruvate + H2O <=> Pseudaminic acid + Orthophosphate (R09841, EC 2.5.1.97). Catalysed by pseudaminic acid synthase: HPOKI102_01200.
Step 6: Pseudaminic acid => CMP-pseudaminic acid. Pseudaminic acid + CTP <=> CMP-pseudaminic acid + Diphosphate (R09843, EC 2.7.7.81). Catalysed by pseudaminic acid cytidylyltransferase: HPOKI102_01940.

Reaction sequence 2
Step 1: Sedoheptulose 7-phosphate <=> D-glycero-beta-D-manno-Heptose 7-phosphate (R05645, EC 5.3.1.28). Catalysed by D-sedoheptulose 7-phosphate isomerase: HPOKI102_02755.
Step 2: D-glycero-beta-D-manno-Heptose 7-phosphate => D-glycero-beta-D-manno-Heptose 1,7-bisphosphate. ATP + D-glycero-beta-D-manno-Heptose 7-phosphate <=> ADP + D-glycero-beta-D-manno-Heptose 1,7-bisphosphate (R05646, EC 2.7.1.167). Catalysed by D-beta-D-heptose 7-phosphate kinase / D-beta-D-heptose 1-phosphate adenosyltransferase: HPOKI102_02750.
Step 3: D-glycero-beta-D-manno-Heptose 1,7-bisphosphate => D-glycero-beta-D-manno-Heptose 1-phosphate. D-glycero-beta-D-manno-Heptose 1,7-bisphosphate + H2O <=> D-glycero-beta-D-manno-Heptose 1-phosphate + Orthophosphate (R05647, EC 3.1.3.82). Catalysed by D-glycero-D-manno-heptose 1,7-bisphosphate phosphatase: HPOKI102_02740.
Step 4: D-glycero-beta-D-manno-Heptose 1-phosphate => ADP-D-glycero-beta-D-manno-heptose. ATP + D-glycero-beta-D-manno-Heptose 1-phosphate <=> Diphosphate + ADP-D-glycero-beta-D-manno-heptose (R05644, EC 2.7.7.70). Catalysed by D-beta-D-heptose 7-phosphate kinase / D-beta-D-heptose 1-phosphate adenosyltransferase: HPOKI102_02750.
Step 5: ADP-D-glycero-beta-D-manno-heptose <=> ADP-L-glycero-beta-D-manno-heptose (R05176, EC 5.1.3.20). Catalysed by ADP-L-glycero-D-manno-heptose 6-epimerase: HPOKI102_02745.

Reaction sequence 3
Step 1: D-Ribulose 5-phosphate <=> D-Arabinose 5-phosphate. D-Arabinose 5-phosphate <=> D-Ribulose 5-phosphate (R01530, EC 5.3.1.13). Catalysed by arabinose-5-phosphate isomerase: HPOKI102_07195.
Step 2: D-Arabinose 5-phosphate => 3-Deoxy-D-manno-octulosonate 8-phosphate. 3-Deoxy-D-manno-octulosonate 8-phosphate + Orthophosphate <=> Phosphoenolpyruvate + D-Arabinose 5-phosphate + H2O (R03254, EC 2.5.1.55). Catalysed by 2-dehydro-3-deoxyphosphooctonate aldolase (KDO 8-P synthase): HPOKI102_00015.
Step 3: 3-Deoxy-D-manno-octulosonate 8-phosphate => 3-Deoxy-D-manno-octulosonate. 3-Deoxy-D-manno-octulosonate 8-phosphate + H2O <=> 3-Deoxy-D-manno-octulosonate + Orthophosphate (R03350, EC 3.1.3.45). Catalysed by 3-deoxy-D-manno-octulosonate 8-phosphate phosphatase (KDO 8-P phosphatase): HPOKI102_08060.
Step 4: 3-Deoxy-D-manno-octulosonate => CMP-3-deoxy-D-manno-octulosonate. CTP + 3-Deoxy-D-manno-octulosonate <=> Diphosphate + CMP-3-deoxy-D-manno-octulosonate (R03351, EC 2.7.7.38). Catalysed by 3-deoxy-manno-octulosonate cytidylyltransferase (CMP-KDO synthetase): HPOKI102_01455.

Reaction sequence 4
Step 1: GDP-mannose => GDP-4-dehydro-6-deoxy-D-mannose. GDP-mannose <=> GDP-4-dehydro-6-deoxy-D-mannose + H2O (R00888, EC 4.2.1.47). Catalysed by GDPmannose 4,6-dehydratase: HPOKI102_00240.
Step 2: GDP-4-dehydro-6-deoxy-D-mannose => GDP-L-fucose. GDP-L-fucose + NADP+ <=> GDP-4-dehydro-6-deoxy-D-mannose + NADPH + H+ (R05692, EC 1.1.1.271). Catalysed by GDP-L-fucose synthase: HPOKI102_00245.

Reaction sequence 5 (genes listed for only part of it)
Step 1: Sedoheptulose 7-phosphate <=> D-glycero-alpha-D-manno-Heptose 7-phosphate (R09769, EC 5.3.1.28). Catalysed by D-sedoheptulose 7-phosphate isomerase: HPOKI102_02755.
Step 2: D-glycero-alpha-D-manno-Heptose 7-phosphate => D-glycero-alpha-D-manno-Heptose 1,7-bisphosphate. Reaction R09770. No gene is listed for this step.
Step 3: D-glycero-alpha-D-manno-Heptose 1,7-bisphosphate => D-glycero-alpha-D-manno-Heptose 1-phosphate. D-glycero-alpha-D-manno-Heptose 1,7-bisphosphate + H2O <=> D-glycero-alpha-D-manno-Heptose 1-phosphate + Orthophosphate (R09771, EC 3.1.3.83). Catalysed by D-glycero-D-manno-heptose 1,7-bisphosphate phosphatase: HPOKI102_02740.
Step 4: D-glycero-alpha-D-manno-Heptose 1-phosphate => GDP-D-glycero-alpha-D-manno-heptose. Reaction R09772. No gene is listed for this step.

Further reactions
  UDP-N-acetyl-2-amino-2-deoxy-D-glucuronate => UDP-2-acetamido-2-deoxy-alpha-D-ribo-hex-3-uluronate. UDP-N-acetyl-2-amino-2-deoxy-D-glucuronate + NAD+ <=> UDP-2-acetamido-2-deoxy-alpha-D-ribo-hex-3-uluronate + NADH + H+ (R10140, EC 1.1.1.335). Catalysed by UDP-N-acetyl-2-amino-2-deoxyglucuronate dehydrogenase: HPOKI102_03625.
  D-Mannose 1-phosphate <=> GDP-mannose. GTP + D-Mannose 1-phosphate <=> Diphosphate + GDP-mannose (R00885, EC 2.7.7.13). Catalysed by mannose-1-phosphate guanylyltransferase: HPOKI102_00235.
  D-Glucose 1-phosphate <=> UDP-glucose. UTP + D-Glucose 1-phosphate <=> Diphosphate + UDP-glucose (R00289, EC 2.7.7.9). Catalysed by UTP--glucose-1-phosphate uridylyltransferase: HPOKI102_03780.
  N-Acetyl-alpha-D-glucosamine 1-phosphate => UDP-N-acetyl-alpha-D-glucosamine. UTP + N-Acetyl-alpha-D-glucosamine 1-phosphate <=> Diphosphate + UDP-N-acetyl-alpha-D-glucosamine (R00416, EC 2.7.7.23). Catalysed by bifunctional UDP-N-acetylglucosamine pyrophosphorylase / glucosamine-1-phosphate N-acetyltransferase: glmU (HPOKI102_03605).

This pathway is O-Antigen nucleotide sugar biosynthesis - Helicobacter pylori oki102.
KEGG pathway hpyb00541
Class: Metabolism > Glycan biosynthesis and metabolism

Modules complete in this genome
  CMP-KDO biosynthesis, ribulose-5P => CMP-KDO (M00063)
  ADP-LDmanHep biosynthesis, sedoheptulose-7P => ADP-LDmanHep (M00064)
  GDP-L-Fuc biosynthesis, GDP-Man => GDP-L-Fuc (M01016)
  CMP-Pse5Ac7Ac biosynthesis, UDP-GlcNAc => CMP-Pse5Ac7Ac (M01007)
